One subsystem of AGORA 1.03 Lactobacillus reuteri SD2112, ATCC 55730, a genome-scale metabolic model of Lactobacillus reuteri SD2112, ATCC 55730: 115 reactions and 8 genes.

1. 2-methylpropionyl-ACPmalonyl-[acyl-carrier-protein] C-acyltransferase (decarboxylating)
   2-methylpropionyl-ACP,isobutyryl-ACP + H+ + Malonyl-[acyl-carrier protein] => 4-methyl-3-oxo-pentanoyl-ACP + acyl carrier protein + CO2  (cytosol)
   Genes: 491077.3.peg.1897 and 491077.3.peg.1901

2. 4-methyl-3-oxo-pentanoyl-ACPNADP+ oxidoreductase
   4-methyl-3-oxo-pentanoyl-ACP + H+ + NADPH <=> 4-methyl-3-hydroxy-pentanoyl-ACP + NADP+  (cytosol)
   Genes: 491077.3.peg.185 or 491077.3.peg.1900

3. 4-methyl-3-hydroxy-pentanoyl-ACP hydro-lyase
   4-methyl-3-hydroxy-pentanoyl-ACP => 4-methyl-trans-pent-2-enoyl-ACP + H2O  (cytosol)
   Genes: 491077.3.peg.1895 or 491077.3.peg.1903

4. 4-methyl-trans-pent-2-enoyl-ACPNAD+ oxidoreductase (A-specific)
   4-methyl-trans-pent-2-enoyl-ACP + H+ + NADH => 4-methyl-pentanoyl-ACP + NAD+  (cytosol)
   Genes: 491077.3.peg.1907

5. 4-methyl-pentanoyl-ACPmalonyl-[acyl-carrier-protein] C-acyltransferase (decarboxylating)
   4-methyl-pentanoyl-ACP + H+ + Malonyl-[acyl-carrier protein] => 6-methyl-3-oxo-heptanoyl-ACP + acyl carrier protein + CO2  (cytosol)
   Genes: 491077.3.peg.1897 and 491077.3.peg.1901

6. 6-methyl-3-oxo-heptanoyl-ACPNADP+ oxidoreductase
   6-methyl-3-oxo-heptanoyl-ACP + H+ + NADPH <=> 6-methyl-3-hydroxy-heptanoyl-ACP + NADP+  (cytosol)
   Genes: 491077.3.peg.185 or 491077.3.peg.1900

7. 6-methyl-3-hydroxy-heptanoyl-ACP hydro-lyase
   6-methyl-3-hydroxy-heptanoyl-ACP => 6-methyl-trans-hept-2-enoyl-ACP + H2O  (cytosol)
   Genes: 491077.3.peg.1895 or 491077.3.peg.1903

8. 6-methyl-trans-hept-2-enoyl-ACPNAD+ oxidoreductase (A-specific)
   6-methyl-trans-hept-2-enoyl-ACP + H+ + NADH => 6-methyl-heptanoyl-ACP + NAD+  (cytosol)
   Genes: 491077.3.peg.1907

9. 6-methyl-heptanoyl-ACPmalonyl-[acyl-carrier-protein] C-acyltransferase (decarboxylating)
   6-methyl-heptanoyl-ACP + H+ + Malonyl-[acyl-carrier protein] => 8-methyl-3-oxo-nonanoyl-ACP + acyl carrier protein + CO2  (cytosol)
   Genes: 491077.3.peg.1897 and 491077.3.peg.1901

10. 8-methyl-3-oxo-nonanoyl-ACPNADP+ oxidoreductase
   8-methyl-3-oxo-nonanoyl-ACP + H+ + NADPH <=> 8-methyl-3-hydroxy-nonanoyl-ACP + NADP+  (cytosol)
   Genes: 491077.3.peg.185 or 491077.3.peg.1900

11. 8-methyl-3-hydroxy-nonanoyl-ACP hydro-lyase
   8-methyl-3-hydroxy-nonanoyl-ACP => 8-methyl-trans-non-2-enoyl-ACP + H2O  (cytosol)
   Genes: 491077.3.peg.1895 or 491077.3.peg.1903

12. 8-methyl-trans-non-2-enoyl-ACPNAD+ oxidoreductase (A-specific)
   8-methyl-trans-non-2-enoyl-ACP + H+ + NADH => 8-methyl-nonanoyl-ACP + NAD+  (cytosol)
   Genes: 491077.3.peg.1907

13. 8-methyl-nonanoyl-ACPmalonyl-[acyl-carrier-protein] C-acyltransferase (decarboxylating)
   8-methyl-nonanoyl-ACP + H+ + Malonyl-[acyl-carrier protein] => 10-methyl-3-oxo-undecanoyl-ACP + acyl carrier protein + CO2  (cytosol)
   Genes: 491077.3.peg.1897 and 491077.3.peg.1901

14. 10-methyl-3-oxo-undecanoyl-ACPNADP+ oxidoreductase
   10-methyl-3-oxo-undecanoyl-ACP + H+ + NADPH <=> 10-methyl-3-hydroxy-undecanoyl-ACP + NADP+  (cytosol)
   Genes: 491077.3.peg.185 or 491077.3.peg.1900

15. 10-methyl-3-hydroxy-undecanoyl-ACP hydro-lyase
   10-methyl-3-hydroxy-undecanoyl-ACP => 10-methyl-trans-undec-2-enoyl-ACP + H2O  (cytosol)
   Genes: 491077.3.peg.1895 or 491077.3.peg.1903

16. 10-methyl-trans-undec-2-enoyl-ACPNAD+ oxidoreductase (A-specific)
   10-methyl-trans-undec-2-enoyl-ACP + H+ + NADH => 10-methyl-undecanoyl-ACP + NAD+  (cytosol)
   Genes: 491077.3.peg.1907

17. 10-methyl-undecanoyl-ACPmalonyl-[acyl-carrier-protein] C-acyltransferase (decarboxylating)
   10-methyl-undecanoyl-ACP + H+ + Malonyl-[acyl-carrier protein] => 12-methyl-3-oxo-tridecanoyl-ACP + acyl carrier protein + CO2  (cytosol)
   Genes: 491077.3.peg.1897 and 491077.3.peg.1901

18. 12-methyl-3-oxo-tridecanoyl-ACPNADP+ oxidoreductase
   12-methyl-3-oxo-tridecanoyl-ACP + H+ + NADPH <=> 12-methyl-3-hydroxy-tridecanoyl-ACP + NADP+  (cytosol)
   Genes: 491077.3.peg.185 or 491077.3.peg.1900

19. 12-methyl-3-hydroxy-tridecanoyl-ACP hydro-lyase
   12-methyl-3-hydroxy-tridecanoyl-ACP => 12-methyl-trans-tridec-2-enoyl-ACP + H2O  (cytosol)
   Genes: 491077.3.peg.1895 or 491077.3.peg.1903

20. 12-methyl-trans-tridec-2-enoyl-ACPNAD+ oxidoreductase (A-specific)
   12-methyl-trans-tridec-2-enoyl-ACP + H+ + NADH => 12-methyl-tridecanoyl-ACP + NAD+  (cytosol)
   Genes: 491077.3.peg.1907

21. 12-methyl-tridecanoyl-ACPmalonyl-[acyl-carrier-protein] C-acyltransferase (decarboxylating)
   12-methyl-tridecanoyl-ACP + H+ + Malonyl-[acyl-carrier protein] => 14-methyl-3-oxo-pentadecanoyl-ACP + acyl carrier protein + CO2  (cytosol)
   Genes: 491077.3.peg.1897 and 491077.3.peg.1901

22. 14-methyl-3-oxo-pentadecanoyl-ACPNADP+ oxidoreductase
   14-methyl-3-oxo-pentadecanoyl-ACP + H+ + NADPH <=> 14-methyl-3-hydroxy-pentadecanoyl-ACP + NADP+  (cytosol)
   Genes: 491077.3.peg.185 or 491077.3.peg.1900

23. 14-methyl-3-hydroxy-pentadecanoyl-ACP hydro-lyase
   14-methyl-3-hydroxy-pentadecanoyl-ACP => 14-methyl-trans-pentadec-2-enoyl-ACP + H2O  (cytosol)
   Genes: 491077.3.peg.1895 or 491077.3.peg.1903

24. 14-methyl-trans-pentadec-2-enoyl-ACPNAD+ oxidoreductase (A-specific)
   14-methyl-trans-pentadec-2-enoyl-ACP + H+ + NADH => 14-methyl-pentadecanoyl-ACP + NAD+  (cytosol)
   Genes: 491077.3.peg.1907

25. acyl-[acyl-carrier-protein] synthetase  (n-C12:0), EC 6.2.1.
   acyl carrier protein + ATP + laurate => AMP + Dodecanoyl-ACP (n-C12:0ACP) + Diphosphate  (cytosol)

26. 3-oxoacyl-[acyl-carrier-protein] synthase (n-C14:0), EC 2.3.1.86
   Dodecanoyl-ACP (n-C12:0ACP) + H+ + Malonyl-[acyl-carrier protein] => 3-Oxotetradecanoyl-[acyl-carrier protein] + acyl carrier protein + CO2  (cytosol)
   Genes: 491077.3.peg.1897 and 491077.3.peg.1901

27. 3-oxoacyl-[acyl-carrier-protein] reductase (n-C14:0), EC 1.1.1.100, 2.3.1.-, 2.3.1.85
   3-Oxotetradecanoyl-[acyl-carrier protein] + H+ + NADPH <=> (R)-3-Hydroxytetradecanoyl-[acyl-carrier protein] + NADP+  (cytosol)
   Genes: 491077.3.peg.185 or 491077.3.peg.1900

28. 3-hydroxyacyl-[acyl-carrier-protein] dehydratase (n-C14:0), EC 2.3.1.-, 2.3.1.85, 2.3.1.86
   (R)-3-Hydroxytetradecanoyl-[acyl-carrier protein] => H2O + trans-Tetradec-2-enoyl-[acyl-carrier protein]  (cytosol)
   Genes: 491077.3.peg.1895 or 491077.3.peg.1903

29. enoyl-[acyl-carrier-protein] reductase (NADH) (n-C14:0), EC 2.3.1.-
   H+ + NADH + trans-Tetradec-2-enoyl-[acyl-carrier protein] => Myristoyl-ACP (n-C14:0ACP) + NAD+  (cytosol)
   Genes: 491077.3.peg.1907

30. 3-oxoacyl-[acyl-carrier-protein] synthase (n-C16:0), EC 2.3.1.86
   H+ + Malonyl-[acyl-carrier protein] + Myristoyl-ACP (n-C14:0ACP) => 3-Oxohexadecanoyl-[acyl-carrier protein] + acyl carrier protein + CO2  (cytosol)
   Genes: 491077.3.peg.1897 and 491077.3.peg.1901

31. 3-oxoacyl-[acyl-carrier-protein] reductase (n-C16:0), EC 1.1.1.100, 2.3.1.-, 2.3.1.85
   3-Oxohexadecanoyl-[acyl-carrier protein] + H+ + NADPH <=> R-3-hydroxypalmitoyl-[acyl-carrier protein] + NADP+  (cytosol)
   Genes: 491077.3.peg.185 or 491077.3.peg.1900

32. 3-hydroxyacyl-[acyl-carrier-protein] dehydratase (n-C16:0), EC 2.3.1.-, 2.3.1.85, 2.3.1.86
   R-3-hydroxypalmitoyl-[acyl-carrier protein] => H2O + trans-Hexadec-2-enoyl-[acyl-carrier protein]  (cytosol)
   Genes: 491077.3.peg.1895 or 491077.3.peg.1903

33. enoyl-[acyl-carrier-protein] reductase (NADH) (n-C16:0), EC 1.3.1.9
   H+ + NADH + trans-Hexadec-2-enoyl-[acyl-carrier protein] => NAD+ + Palmitoyl-ACP (n-C16:0ACP)  (cytosol)
   Genes: 491077.3.peg.1907

34. 3-oxoacyl-[acyl-carrier-protein] synthase (n-C18:0), EC 2.3.1.41
   H+ + Malonyl-[acyl-carrier protein] + Palmitoyl-ACP (n-C16:0ACP) => 3-Oxooctadecanoyl-[acyl-carrier protein] + acyl carrier protein + CO2  (cytosol)
   Genes: 491077.3.peg.1897 and 491077.3.peg.1901

35. 3-oxoacyl-[acyl-carrier-protein] reductase (n-C18:0), EC 1.1.1.100
   3-Oxooctadecanoyl-[acyl-carrier protein] + H+ + NADPH <=> (R)-3-Hydroxyoctadecanoyl-[acyl-carrier protein] + NADP+  (cytosol)
   Genes: 491077.3.peg.185 or 491077.3.peg.1900

36. 3-hydroxyacyl-[acyl-carrier-protein] dehydratase (n-C18:0), EC 2.3.1.-, 4.2.1.-, 4.2.1.61
   (R)-3-Hydroxyoctadecanoyl-[acyl-carrier protein] => H2O + trans-octadec-2-enoyl-[acyl-carrier protein]  (cytosol)
   Genes: 491077.3.peg.1895 or 491077.3.peg.1903

37. enoyl-[acyl-carrier-protein] reductase (NADH) (n-C18:0), EC 1.3.1.9
   H+ + NADH + trans-octadec-2-enoyl-[acyl-carrier protein] => NAD+ + Octadecanoyl-ACP (n-C18:0ACP)  (cytosol)
   Genes: 491077.3.peg.1907

38. 3-hydroxy-palmetoyl-ACP synthesis
   2 H+ + Malonyl-[acyl-carrier protein] + Myristoyl-ACP (n-C14:0ACP) + NADPH => R-3-hydroxypalmitoyl-[acyl-carrier protein] + acyl carrier protein + CO2 + NADP+  (cytosol)

39. 3-methylbutanoyl-ACPmalonyl-[acyl-carrier-protein] C-acyltransferase (decarboxylating)
   3-methylbutanoyl-ACP,isovaleryl-ACP + H+ + Malonyl-[acyl-carrier protein] => 5-methyl-3-oxo-hexanoyl-ACP + acyl carrier protein + CO2  (cytosol)
   Genes: 491077.3.peg.1897 and 491077.3.peg.1901

40. 5-methyl-3-oxo-hexanoyl-ACPNADP+ oxidoreductase
   5-methyl-3-oxo-hexanoyl-ACP + H+ + NADPH <=> 5-methyl-3-hydroxy-hexanoyl-ACP + NADP+  (cytosol)
   Genes: 491077.3.peg.185 or 491077.3.peg.1900

41. 5-methyl-3-hydroxy-hexanoyl-ACP hydro-lyase
   5-methyl-3-hydroxy-hexanoyl-ACP => 5-methyl-trans-hex-2-enoyl-ACP + H2O  (cytosol)
   Genes: 491077.3.peg.1895 or 491077.3.peg.1903

42. 5-methyl-trans-hex-2-enoyl-ACPNAD+ oxidoreductase (A-specific)
   5-methyl-trans-hex-2-enoyl-ACP + H+ + NADH => 5-methyl-hexanoyl-ACP + NAD+  (cytosol)
   Genes: 491077.3.peg.1907

43. 5-methyl-hexanoyl-ACPmalonyl-[acyl-carrier-protein] C-acyltransferase (decarboxylating)
   5-methyl-hexanoyl-ACP + H+ + Malonyl-[acyl-carrier protein] => 7-methyl-3-oxo-octanoyl-ACP + acyl carrier protein + CO2  (cytosol)
   Genes: 491077.3.peg.1897 and 491077.3.peg.1901

44. 7-methyl-3-oxo-octanoyl-ACPNADP+ oxidoreductase
   7-methyl-3-oxo-octanoyl-ACP + H+ + NADPH <=> 7-methyl-3-hydroxy-octanoyl-ACP + NADP+  (cytosol)
   Genes: 491077.3.peg.185 or 491077.3.peg.1900

45. 7-methyl-3-hydroxy-octanoyl-ACP hydro-lyase
   7-methyl-3-hydroxy-octanoyl-ACP => 7-methyl-trans-oct-2-enoyl-ACP + H2O  (cytosol)
   Genes: 491077.3.peg.1895 or 491077.3.peg.1903

46. 7-methyl-trans-oct-2-enoyl-ACPNAD+ oxidoreductase (A-specific)
   7-methyl-trans-oct-2-enoyl-ACP + H+ + NADH => 7-methyl-octanoyl-ACP + NAD+  (cytosol)
   Genes: 491077.3.peg.1907

47. 7-methyl-octanoyl-ACPmalonyl-[acyl-carrier-protein] C-acyltransferase (decarboxylating)
   7-methyl-octanoyl-ACP + H+ + Malonyl-[acyl-carrier protein] => 9-methyl-3-oxo-decanoyl-ACP + acyl carrier protein + CO2  (cytosol)
   Genes: 491077.3.peg.1897 and 491077.3.peg.1901

48. 9-methyl-3-oxo-decanoyl-ACPNADP+ oxidoreductase
   9-methyl-3-oxo-decanoyl-ACP + H+ + NADPH <=> 9-methyl-3-hydroxy-decanoyl-ACP + NADP+  (cytosol)
   Genes: 491077.3.peg.185 or 491077.3.peg.1900

49. 9-methyl-3-hydroxy-decanoyl-ACP hydro-lyase
   9-methyl-3-hydroxy-decanoyl-ACP => 9-methyl-trans-dec-2-enoyl-ACP + H2O  (cytosol)
   Genes: 491077.3.peg.1895 or 491077.3.peg.1903

50. 9-methyl-trans-dec-2-enoyl-ACPNAD+ oxidoreductase (A-specific)
   9-methyl-trans-dec-2-enoyl-ACP + H+ + NADH => 9-methyl-decanoyl-ACP + NAD+  (cytosol)
   Genes: 491077.3.peg.1907

51. 9-methyl-decanoyl-ACPmalonyl-[acyl-carrier-protein] C-acyltransferase (decarboxylating)
   9-methyl-decanoyl-ACP + H+ + Malonyl-[acyl-carrier protein] => 11-methyl-3-oxo-dodecanoyl-ACP + acyl carrier protein + CO2  (cytosol)
   Genes: 491077.3.peg.1897 and 491077.3.peg.1901

52. 11-methyl-3-oxo-dodecanoyl-ACPNADP+ oxidoreductase
   11-methyl-3-oxo-dodecanoyl-ACP + H+ + NADPH <=> 11-methyl-3-hydroxy-dodecanoyl-ACP + NADP+  (cytosol)
   Genes: 491077.3.peg.185 or 491077.3.peg.1900

53. 11-methyl-3-hydroxy-dodecanoyl-ACP hydro-lyase
   11-methyl-3-hydroxy-dodecanoyl-ACP => 11-methyl-trans-dodec-2-enoyl-ACP + H2O  (cytosol)
   Genes: 491077.3.peg.1895 or 491077.3.peg.1903

54. 11-methyl-trans-dodec-2-enoyl-ACPNAD+ oxidoreductase (A-specific)
   11-methyl-trans-dodec-2-enoyl-ACP + H+ + NADH => 11-methyl-dodecanoyl-ACP + NAD+  (cytosol)
   Genes: 491077.3.peg.1907

55. 11-methyl-dodecanoyl-ACPmalonyl-[acyl-carrier-protein] C-acyltransferase (decarboxylating)
   11-methyl-dodecanoyl-ACP + H+ + Malonyl-[acyl-carrier protein] => 13-methyl-3-oxo-tetra-decanoyl-ACP + acyl carrier protein + CO2  (cytosol)
   Genes: 491077.3.peg.1897 and 491077.3.peg.1901

56. 13-methyl-3-oxo-tetra-decanoyl-ACPNADP+ oxidoreductase
   13-methyl-3-oxo-tetra-decanoyl-ACP + H+ + NADPH <=> 13-methyl-3-hydroxy-tetra-decanoyl-ACP + NADP+  (cytosol)
   Genes: 491077.3.peg.185 or 491077.3.peg.1900

57. 13-methyl-3-hydroxy-tetra-decanoyl-ACP hydro-lyase
   13-methyl-3-hydroxy-tetra-decanoyl-ACP => 13-methyl-trans-tetra-dec-2-enoyl-ACP + H2O  (cytosol)
   Genes: 491077.3.peg.1895 or 491077.3.peg.1903

58. 13-methyl-trans-tetra-dec-2-enoyl-ACPNAD+ oxidoreductase (A-specific)
   13-methyl-trans-tetra-dec-2-enoyl-ACP + H+ + NADH => 13-methyl-tetra-decanoyl-ACP + NAD+  (cytosol)
   Genes: 491077.3.peg.1907

59. 13-methyl-tetra-decanoyl-ACPmalonyl-[acyl-carrier-protein] C-acyltransferase (decarboxylating)
   13-methyl-tetra-decanoyl-ACP + H+ + Malonyl-[acyl-carrier protein] => 15-methyl-3-oxo-hexa-decanoyl-ACP + acyl carrier protein + CO2  (cytosol)
   Genes: 491077.3.peg.1897 and 491077.3.peg.1901

60. 15-methyl-3-oxo-hexa-decanoyl-ACPNADP+ oxidoreductase
   15-methyl-3-oxo-hexa-decanoyl-ACP + H+ + NADPH <=> 15-methyl-3-hydroxy-hexa-decanoyl-ACP + NADP+  (cytosol)
   Genes: 491077.3.peg.185 or 491077.3.peg.1900

61. 15-methyl-3-hydroxy-hexa-decanoyl-ACP hydro-lyase
   15-methyl-3-hydroxy-hexa-decanoyl-ACP => 15-methyl-trans-hexa-dec-2-enoyl-ACP + H2O  (cytosol)
   Genes: 491077.3.peg.1895 or 491077.3.peg.1903

62. 15-methyl-trans-hexa-dec-2-enoyl-ACPNAD+ oxidoreductase (A-specific)
   15-methyl-trans-hexa-dec-2-enoyl-ACP + H+ + NADH => 15-methyl-hexa-decanoyl-ACP + NAD+  (cytosol)
   Genes: 491077.3.peg.1907

63. 4-methyl-3-oxo-hexanoyl-ACPmalonyl-[acyl-carrier-protein] C-acyltransferase (decarboxylating)
   2-methylbutanoyl-ACP,2-methylbutyryl-ACP + H+ + Malonyl-[acyl-carrier protein] => 4-methyl-3-oxo-hexanoyl-ACP + acyl carrier protein + CO2  (cytosol)
   Genes: 491077.3.peg.1897 and 491077.3.peg.1901

64. 4-methyl-3-oxo-hexanoyl-ACPNADP+ oxidoreductase
   4-methyl-3-oxo-hexanoyl-ACP + H+ + NADPH <=> 4-methyl-3-hydroxy-hexanoyl-ACP + NADP+  (cytosol)
   Genes: 491077.3.peg.185 or 491077.3.peg.1900

65. 4-methyl-3-hydroxy-hexanoyl-ACP hydro-lyase
   4-methyl-3-hydroxy-hexanoyl-ACP => 4-methyl-trans-hex-2-enoyl-ACP + H2O  (cytosol)
   Genes: 491077.3.peg.1895 or 491077.3.peg.1903

66. 4-methyl-trans-hex-2-enoyl-ACPNAD+ oxidoreductase (A-specific)
   4-methyl-trans-hex-2-enoyl-ACP + H+ + NADH => 4-methyl-hexanoyl-ACP + NAD+  (cytosol)
   Genes: 491077.3.peg.1907

67. 4-methyl-hexanoyl-ACPmalonyl-[acyl-carrier-protein] C-acyltransferase (decarboxylating)
   4-methyl-hexanoyl-ACP + H+ + Malonyl-[acyl-carrier protein] => 6-methyl-3-oxo-octanoyl-ACP + acyl carrier protein + CO2  (cytosol)
   Genes: 491077.3.peg.1897 and 491077.3.peg.1901

68. 6-methyl-3-oxo-octanoyl-ACPNADP+ oxidoreductase
   6-methyl-3-oxo-octanoyl-ACP + H+ + NADPH <=> 6-methyl-3-hydroxy-octanoyl-ACP + NADP+  (cytosol)
   Genes: 491077.3.peg.185 or 491077.3.peg.1900

69. 6-methyl-3-hydroxy-octanoyl-ACP hydro-lyase
   6-methyl-3-hydroxy-octanoyl-ACP => 6-methyl-trans-oct-2-enoyl-ACP + H2O  (cytosol)
   Genes: 491077.3.peg.1895 or 491077.3.peg.1903

70. 6-methyl-trans-oct-2-enoyl-ACPNAD+ oxidoreductase (A-specific)
   6-methyl-trans-oct-2-enoyl-ACP + H+ + NADH => 6-methyl-octanoyl-ACP + NAD+  (cytosol)
   Genes: 491077.3.peg.1907

71. 6-methyl-octanoyl-ACPmalonyl-[acyl-carrier-protein] C-acyltransferase (decarboxylating)
   6-methyl-octanoyl-ACP + H+ + Malonyl-[acyl-carrier protein] => 8-methyl-3-oxo-decanoyl-ACP + acyl carrier protein + CO2  (cytosol)
   Genes: 491077.3.peg.1897 and 491077.3.peg.1901

72. 8-methyl-3-oxo-decanoyl-ACPNADP+ oxidoreductase
   8-methyl-3-oxo-decanoyl-ACP + H+ + NADPH <=> 8-methyl-3-hydroxy-decanoyl-ACP + NADP+  (cytosol)
   Genes: 491077.3.peg.185 or 491077.3.peg.1900

73. 8-methyl-3-hydroxy-decanoyl-ACP hydro-lyase
   8-methyl-3-hydroxy-decanoyl-ACP => 8-methyl-trans-dec-2-enoyl-ACP + H2O  (cytosol)
   Genes: 491077.3.peg.1895 or 491077.3.peg.1903

74. 8-methyl-trans-dec-2-enoyl-ACPNAD+ oxidoreductase (A-specific)
   8-methyl-trans-dec-2-enoyl-ACP + H+ + NADH => 8-methyl-decanoyl-ACP + NAD+  (cytosol)
   Genes: 491077.3.peg.1907

75. 8-methyl-decanoyl-ACPmalonyl-[acyl-carrier-protein] C-acyltransferase (decarboxylating)
   8-methyl-decanoyl-ACP + H+ + Malonyl-[acyl-carrier protein] => 10-methyl-3-oxo-dodecanoyl-ACP + acyl carrier protein + CO2  (cytosol)
   Genes: 491077.3.peg.1897 and 491077.3.peg.1901

76. 10-methyl-3-oxo-dodecanoyl-ACPNADP+ oxidoreductase
   10-methyl-3-oxo-dodecanoyl-ACP + H+ + NADPH <=> 10-methyl-3-hydroxy-dodecanoyl-ACP + NADP+  (cytosol)
   Genes: 491077.3.peg.185 or 491077.3.peg.1900

77. 10-methyl-3-hydroxy-dodecanoyl-ACP hydro-lyase
   10-methyl-3-hydroxy-dodecanoyl-ACP => 10-methyl-trans-dodec-2-enoyl-ACP + H2O  (cytosol)
   Genes: 491077.3.peg.1895 or 491077.3.peg.1903

78. 10-methyl-trans-dodec-2-enoyl-ACPNAD+ oxidoreductase (A-specific)
   10-methyl-trans-dodec-2-enoyl-ACP + H+ + NADH => 10-methyl-dodecanoyl-ACP + NAD+  (cytosol)
   Genes: 491077.3.peg.1907

79. 10-methyl-dodecanoyl-ACPmalonyl-[acyl-carrier-protein] C-acyltransferase (decarboxylating)
   10-methyl-dodecanoyl-ACP + H+ + Malonyl-[acyl-carrier protein] => 12-methyl-3-oxo-tetra-decanoyl-ACP + acyl carrier protein + CO2  (cytosol)
   Genes: 491077.3.peg.1897 and 491077.3.peg.1901

80. 12-methyl-3-oxo-tetra-decanoyl-ACPNADP+ oxidoreductase
   12-methyl-3-oxo-tetra-decanoyl-ACP + H+ + NADPH <=> 12-methyl-3-hydroxy-tetra-decanoyl-ACP + NADP+  (cytosol)
   Genes: 491077.3.peg.185 or 491077.3.peg.1900

81. 12-methyl-3-hydroxy-tetra-decanoyl-ACP hydro-lyase
   12-methyl-3-hydroxy-tetra-decanoyl-ACP => 12-methyl-trans-tetra-dec-2-enoyl-ACP + H2O  (cytosol)
   Genes: 491077.3.peg.1895 or 491077.3.peg.1903

82. 12-methyl-trans-tetra-dec-2-enoyl-ACPNAD+ oxidoreductase (A-specific)
   12-methyl-trans-tetra-dec-2-enoyl-ACP + H+ + NADH => 12-methyl-tetra-decanoyl-ACP + NAD+  (cytosol)
   Genes: 491077.3.peg.1907

83. 12-methyl-tetra-decanoyl-ACPmalonyl-[acyl-carrier-protein] C-acyltransferase (decarboxylating)
   12-methyl-tetra-decanoyl-ACP + H+ + Malonyl-[acyl-carrier protein] => 14-methyl-3-oxo-hexa-decanoyl-ACP + acyl carrier protein + CO2  (cytosol)
   Genes: 491077.3.peg.1897 and 491077.3.peg.1901

84. 14-methyl-3-oxo-hexa-decanoyl-ACPNADP+ oxidoreductase
   14-methyl-3-oxo-hexa-decanoyl-ACP + H+ + NADPH <=> 14-methyl-3-hydroxy-hexa-decanoyl-ACP + NADP+  (cytosol)
   Genes: 491077.3.peg.185 or 491077.3.peg.1900

85. 14-methyl-3-hydroxy-hexa-decanoyl-ACP hydro-lyase
   14-methyl-3-hydroxy-hexa-decanoyl-ACP => 14-methyl-trans-hexa-dec-2-enoyl-ACP + H2O  (cytosol)
   Genes: 491077.3.peg.1895 or 491077.3.peg.1903

86. 14-methyl-trans-hexa-dec-2-enoyl-ACPNAD+ oxidoreductase (A-specific)
   14-methyl-trans-hexa-dec-2-enoyl-ACP + H+ + NADH => 14-methyl-hexa-decanoyl-ACP + NAD+  (cytosol)
   Genes: 491077.3.peg.1907

87. 3-hydroxyacyl-CoA dehydrogenase (acetoacetyl-CoA), EC 1.1.1.35
   Acetoacetyl-CoA + H+ + NADH <=> (S)-3-hydroxybutanoyl-CoA(4-) + NAD+  (cytosol)
   Genes: 491077.3.peg.365

88. 3-hydroxyacyl-CoA dehydrogenase (3-oxohexanoyl-CoA), EC 1.1.1.211, 1.1.1.35
   3-Oxohexanoyl-CoA + H+ + NADH <=> (S)-3-Hydroxyhexanoyl-CoA + NAD+  (cytosol)
   Genes: 491077.3.peg.365

89. 3-hydroxyacyl-CoA dehydrogenase (3-oxooctanoyl-CoA), EC 1.1.1.211, 1.1.1.35
   3-Oxooctanoyl-CoA + H+ + NADH <=> (S)-3-Hydroxyoctanoyl-CoA + NAD+  (cytosol)
   Genes: 491077.3.peg.365

90. 3-hydroxyacyl-CoA dehydrogenase (3-oxodecanoyl-CoA), EC 1.1.1.211, 1.1.1.35
   3-Oxodecanoyl-CoA + H+ + NADH <=> (S)-3-Hydroxydecanoyl-CoA + NAD+  (cytosol)
   Genes: 491077.3.peg.365

91. 3-hydroxyacyl-CoA dehydrogenase (3-oxododecanoyl-CoA), EC 1.1.1.211, 1.1.1.35
   3-Oxododecanoyl-CoA + H+ + NADH <=> (S)-3-Hydroxydodecanoyl-CoA + NAD+  (cytosol)
   Genes: 491077.3.peg.365

92. 3-hydroxyacyl-CoA dehydrogenase (3-oxotetradecanoyl-CoA), EC 1.1.1.211, 1.1.1.35
   3-Oxotetradecanoyl-CoA + H+ + NADH <=> (S)-3-Hydroxytetradecanoyl-CoA + NAD+  (cytosol)
   Genes: 491077.3.peg.365

93. 3-hydroxyacyl-CoA dehydrogenase (3-oxohexadecanoyl-CoA), EC 1.1.1.211, 1.1.1.35
   3-oxopalmitoyl-CoA(4-) + H+ + NADH <=> (S)-3-Hydroxyhexadecanoyl-CoA + NAD+  (cytosol)
   Genes: 491077.3.peg.365

94. 3-hydroxyacyl-CoA dehydrogenase (2-Methylacetoacetyl-CoA), EC 1.1.1.178, 1.1.1.35
   (2S,3S)-3-hydroxy-2-methylbutanoyl-CoA(4-) + NAD+ <=> 2-methylacetoacetyl-CoA(4-) + H+ + NADH  (cytosol)
   Genes: 491077.3.peg.365

95. 3-hydroxyadipyl-CoA dehydrogenase (NADH), EC 1.1.1.157, 1.1.1.35
   (3S)-3-Hydroxyadipyl-CoA + NAD+ => H+ + NADH + 3-Oxoadipyl-CoA  (cytosol)
   Genes: 491077.3.peg.365

96. beta-ketoacyl-ACP synthase, EC 2.3.1.-, 2.3.1.179, 2.3.1.180
   Acetyl-ACP + H+ + Malonyl-[acyl-carrier protein] => acyl carrier protein + Acetoacetyl-ACP + CO2  (cytosol)
   Genes: 491077.3.peg.1897 and 491077.3.peg.1901

97. 3-oxoacyl-[acyl-carrier-protein] reductase (n-C4:0), EC 1.1.1.100
   Acetoacetyl-ACP + H+ + NADPH <=> (3R)-3-Hydroxyacyl-[acyl-carrier protein] + NADP+  (cytosol)
   Genes: 491077.3.peg.185 or 491077.3.peg.1900

98. 3-hydroxyacyl-[acyl-carrier-protein] dehydratase (n-C4:0), EC 4.2.1.58
   (3R)-3-Hydroxyacyl-[acyl-carrier protein] => But-2-enoyl-[acyl-carrier protein] + H2O  (cytosol)
   Genes: 491077.3.peg.1895 or 491077.3.peg.1903

99. enoyl-[acyl-carrier-protein] reductase (NADH) (n-C4:0), EC 2.3.1.-
   But-2-enoyl-[acyl-carrier protein] + H+ + NADH => Butyryl-ACP (n-C4:0ACP) + NAD+  (cytosol)
   Genes: 491077.3.peg.1907

100. 3-oxoacyl-[acyl-carrier-protein] synthase (n-C6:0), EC 2.3.1.86
   Butyryl-ACP (n-C4:0ACP) + H+ + Malonyl-[acyl-carrier protein] => 3-Oxohexanoyl-[acyl-carrier protein] + acyl carrier protein + CO2  (cytosol)
   Genes: 491077.3.peg.1897 and 491077.3.peg.1901

101. 3-oxoacyl-[acyl-carrier-protein] reductase (n-C6:0), EC 1.1.1.100, 2.3.1.-, 2.3.1.85
   3-Oxohexanoyl-[acyl-carrier protein] + H+ + NADPH <=> (R)-3-Hydroxyhexanoyl-[acyl-carrier protein] + NADP+  (cytosol)
   Genes: 491077.3.peg.185 or 491077.3.peg.1900

102. 3-hydroxyacyl-[acyl-carrier-protein] dehydratase (n-C6:0), EC 2.3.1.-, 2.3.1.85, 2.3.1.86
   (R)-3-Hydroxyhexanoyl-[acyl-carrier protein] => H2O + trans-Hex-2-enoyl-[acyl-carrier protein]  (cytosol)
   Genes: 491077.3.peg.1895 or 491077.3.peg.1903

103. enoyl-[acyl-carrier-protein] reductase (NADH) (n-C6:0), EC 2.3.1.-
   H+ + NADH + trans-Hex-2-enoyl-[acyl-carrier protein] => Hexanoyl-ACP (n-C6:0ACP) + NAD+  (cytosol)
   Genes: 491077.3.peg.1907

104. 3-oxoacyl-[acyl-carrier-protein] synthase (n-C8:0), EC 2.3.1.86
   H+ + Hexanoyl-ACP (n-C6:0ACP) + Malonyl-[acyl-carrier protein] => 3-Oxooctanoyl-[acyl-carrier protein] + acyl carrier protein + CO2  (cytosol)
   Genes: 491077.3.peg.1897 and 491077.3.peg.1901

105. 3-oxoacyl-[acyl-carrier-protein] reductase (n-C8:0), EC 1.1.1.100, 2.3.1.-, 2.3.1.85
   3-Oxooctanoyl-[acyl-carrier protein] + H+ + NADPH <=> (R)-3-Hydroxyoctanoyl-[acyl-carrier protein] + NADP+  (cytosol)
   Genes: 491077.3.peg.185 or 491077.3.peg.1900

106. 3-hydroxyacyl-[acyl-carrier-protein] dehydratase (n-C8:0), EC 2.3.1.-, 2.3.1.85, 2.3.1.86
   (R)-3-Hydroxyoctanoyl-[acyl-carrier protein] => H2O + trans-Oct-2-enoyl-[acyl-carrier protein]  (cytosol)
   Genes: 491077.3.peg.1895 or 491077.3.peg.1903

107. enoyl-[acyl-carrier-protein] reductase (NADH) (n-C8:0), EC 2.3.1.-
   H+ + NADH + trans-Oct-2-enoyl-[acyl-carrier protein] => NAD+ + Octanoyl-ACP (n-C8:0ACP)  (cytosol)
   Genes: 491077.3.peg.1907

108. 3-oxoacyl-[acyl-carrier-protein] synthase (n-C10:0), EC 2.3.1.86
   H+ + Malonyl-[acyl-carrier protein] + Octanoyl-ACP (n-C8:0ACP) => 3-Oxodecanoyl-[acyl-carrier protein] + acyl carrier protein + CO2  (cytosol)
   Genes: 491077.3.peg.1897 and 491077.3.peg.1901

109. 3-oxoacyl-[acyl-carrier-protein] reductase (n-C10:0), EC 1.1.1.100, 2.3.1.-, 2.3.1.85
   3-Oxodecanoyl-[acyl-carrier protein] + H+ + NADPH <=> (R)-3-Hydroxydecanoyl-[acyl-carrier protein] + NADP+  (cytosol)
   Genes: 491077.3.peg.185 or 491077.3.peg.1900

110. 3-hydroxyacyl-[acyl-carrier-protein] dehydratase (n-C10:0), EC 2.3.1.-, 2.3.1.85, 2.3.1.86
   (R)-3-Hydroxydecanoyl-[acyl-carrier protein] => H2O + trans-Dec-2-enoyl-[acyl-carrier protein]  (cytosol)
   Genes: 491077.3.peg.1895 or 491077.3.peg.1903

111. enoyl-[acyl-carrier-protein] reductase (NADH) (n-C10:0), EC 2.3.1.-
   H+ + NADH + trans-Dec-2-enoyl-[acyl-carrier protein] => Decanoyl-ACP (n-C10:0ACP) + NAD+  (cytosol)
   Genes: 491077.3.peg.1907

112. 3-oxoacyl-[acyl-carrier-protein] synthase (n-C12:0), EC 2.3.1.86
   Decanoyl-ACP (n-C10:0ACP) + H+ + Malonyl-[acyl-carrier protein] => 3-Oxododecanoyl-[acyl-carrier protein] + acyl carrier protein + CO2  (cytosol)
   Genes: 491077.3.peg.1897 and 491077.3.peg.1901

113. 3-oxoacyl-[acyl-carrier-protein] reductase (n-C12:0), EC 1.1.1.100, 2.3.1.-, 2.3.1.85
   3-Oxododecanoyl-[acyl-carrier protein] + H+ + NADPH <=> (R)-3-Hydroxydodecanoyl-[acyl-carrier protein] + NADP+  (cytosol)
   Genes: 491077.3.peg.185 or 491077.3.peg.1900

114. 3-hydroxyacyl-[acyl-carrier-protein] dehydratase (n-C12:0), EC 2.3.1.-, 2.3.1.85, 2.3.1.86
   (R)-3-Hydroxydodecanoyl-[acyl-carrier protein] => H2O + trans-Dodec-2-enoyl-[acyl-carrier protein]  (cytosol)
   Genes: 491077.3.peg.1895 or 491077.3.peg.1903

115. enoyl-[acyl-carrier-protein] reductase (NADH) (n-C12:0), EC 2.3.1.-
   H+ + NADH + trans-Dodec-2-enoyl-[acyl-carrier protein] => Dodecanoyl-ACP (n-C12:0ACP) + NAD+  (cytosol)
   Genes: 491077.3.peg.1907

Genes: 491077.3.peg.1895, 491077.3.peg.1903, 491077.3.peg.185, 491077.3.peg.1900, 491077.3.peg.1897, 491077.3.peg.1901, 491077.3.peg.1907, 491077.3.peg.365

Subsystem: Fatty acid synthesis